AGORA2 Bacillus cereus BAG1X2 1: genome-scale metabolic model of Bacillus cereus BAG1X2 1 (version 2.01)
AGORA2 reconstructs the metabolism of human-associated microbes: drafts from KBase/ModelSEED refined with the DEMETER pipeline (Heinken et al. 2023, PMID 36658342).

The model has 2036 reactions, 1888 metabolites and 1916 genes. Metabolites by compartment: cytosol 1697, extracellular space 191.

Subsystems (reactions, genes):
- Exchange/demand reaction: 209, 141
- Glycerophospholipid metabolism: 203, 93
- Transport, extracellular: 199, 277
- Fatty acid synthesis: 127, 39
- Cell wall biosynthesis: 82, 66
- Nucleotide interconversion: 77, 75
- Arginine and proline metabolism: 50, 98
- Valine, leucine, and isoleucine metabolism: 45, 61
- Flavonoid, isoflavonoid, and polyphenol metabolism: 41, 28
- Xenobiotics metabolism: 41, 50
- Methionine and cysteine metabolism: 40, 90
- Glycolysis/gluconeogenesis: 36, 64
- Reactions with no subsystem: 30, 72
- Folate metabolism: 29, 41
- Pyruvate metabolism: 27, 58
- Ubiquinone and other terpenoid-quinone biosynthesis: 26, 17
- Citric acid cycle: 25, 29
- Glycine, serine, alanine, and threonine metabolism: 24, 40
- Starch and sucrose metabolism: 24, 23
- Pentose phosphate pathway: 23, 37
- Pyrimidine catabolism: 21, 28
- Tryptophan metabolism: 21, 46
- Pyrimidine synthesis: 21, 23
- Histidine metabolism: 19, 33
- Peptide metabolism: 19, 10
- Miscellaneous: 18, 46
- Fructose and mannose metabolism: 18, 37
- NAD metabolism: 18, 29
- Terpenoid backbone biosynthesis: 18, 22
- Biotin metabolism: 17, 11
- Thiamine metabolism: 17, 25
- Phenylalanine metabolism: 17, 42
- Propanoate metabolism: 16, 44
- Alanine and aspartate metabolism: 16, 40
- Lysine metabolism: 15, 30
- Purine catabolism: 15, 32
- Glutamate metabolism: 15, 25
- Fatty acid oxidation: 15, 27
- Butanoate metabolism: 14, 26
- Pentose and glucuronate interconversions: 14, 30
- Aminosugar metabolism: 14, 30
- Glyoxylate and dicarboxylate metabolism: 13, 24
- Sulfur metabolism: 13, 27
- Vitamin B2 metabolism: 13, 21
- CoA synthesis: 12, 15
- Vitamin B12 metabolism: 12, 10
- Tyrosine metabolism: 11, 35
- Purine synthesis: 11, 12
- Beta-alanine metabolism: 10, 24
- Urea cycle: 10, 22
- Heme synthesis: 10, 16
- Nucleotide sugar metabolism: 9, 19
- Vitamin B6 metabolism: 8, 10
- Drug metabolism: 8, 9
- Glutathione metabolism: 8, 13
- Galactose metabolism: 8, 28
- Aminobenzoate degradation: 7, 17
- Plant polysaccharide degradation: 6, 4
- Sphingolipid metabolism: 6, 11
- Nitrogen metabolism: 6, 5
- N-glycan degradation: 5, 6
- Ascorbate and aldarate metabolism: 5, 10
- Tetrahydrobiopterin metabolism: 5, 8
- Cholesterol metabolism: 5, 7
- O-glycan degradation: 5, 2
- Selenoamino acid metabolism: 5, 21
- Naphthalene degradation: 5, 5
- Unassigned: 5, 9
- Zeatin biosynthesis: 4, 4
- Nucleotide salvage pathway: 4, 7
- Phenylpropanoid biosynthesis: 4, 2
- Lipopolysaccharide biosynthesis: 4, 8
- Bile acid synthesis: 4, 9
- Vitamin A metabolism: 4, 9
- Inositol phosphate metabolism: 4, 3
- Benzoate degradation: 3, 4
- Fluorobenzoate degradation: 3, 1
- Biosynthesis of 12-, 14- and 16-membered macrolides: 3, 2
- Steroid metabolism: 3, 3
- Squalene and cholesterol synthesis: 3, 6
- Methane metabolism: 3, 2
- Bile acid metabolism: 3, 40
- Geraniol degradation: 3, 7
- Fatty acid biosynthesis: 3, 1
- Isoquinoline alkaloid biosynthesis: 3, 4
- ROS detoxification: 3, 20
- Polycyclic aromatic hydrocarbon degradation: 2, 1
- D-Arginine and D-ornithine metabolism: 2, 2
- Toluene degradation: 2, 2
- Carbon fixation pathways in prokaryotes: 2, 11
- Tropane, piperidine and pyridine alkaloid biosynthesis: 2, 2
- Phosphonate and phosphinate metabolism: 2, 2
- Atrazine degradation: 2, 4
- Oxidative phosphorylation: 2, 6
- tRNA Charging: 2, 3
- Biosynthesis of siderophore group nonribosomal peptides: 2, 15
- Taurine and hypotaurine metabolism: 2, 6
- Histone phosphorylation: 2, 4
- Limonene and pinene degradation: 2, 4
- Others: 2, 4
- Glycine, serine and threonine metabolism: 1, 1
- C5-branched dibasic acid metabolism: 1, 1
- Nicotine degradation: 1, 1
- Glycosphingolipid metabolism: 1, 4
- Arachidonic acid metabolism: 1, 1
- Ubiquinone synthesis: 1, 1
- Primary amine metabolism: 1, 2
- Cyanoamino acid metabolism: 1, 4
- Aminophosphonate metabolism: 1, 2
- Lipoate metabolism: 1, 1